Organism: Mus musculus
Category: Metabolic

Summary
A triglyceride (TG, triacylglycerol, TAG, or triacylglyceride) is an ester derived from glycerol and three fatty acids. Triglycerides are the main constituents of body fat in humans and other animals, as well as vegetable fat. They are also present in the blood to enable the bidirectional transference of adipose fat and blood glucose from the liver, and are a major component of human skin oils (Wikipedia). De novo biosynthesis of triglycerides is also known as the phosphatidic acid pathway, and it is mainly associated with the liver and adipose tissue. All membrane-localized enzymes are coloured dark green in the image. First, dihydroxyacetone phosphate (or glycerone phosphate) from glycolysis is used by the cytosolic enzyme glycerol-3-phosphate dehydrogenase [NAD(+)] to synthesize sn-glycerol 3-phosphate. Second, the mitochondrial outer membrane enzyme glycerol-3-phosphate acyltransferase esterifies an acyl-group to the sn-1 position of sn-glycerol 3-phosphate to form 1-acyl-sn-glycerol 3-phosphate (lysophosphatidic acid or LPA). The next three steps are localized to the endoplasmic reticulum membrane. The enzyme 1-acyl-sn-glycerol-3-phosphate acyltransferase converts LPA into phosphatidic acid (1,2-diacyl-sn-glycerol 3-phosphate) by esterifying an acyl-group to the sn-2 position of the glycerol backbone. Next, magnesium-dependent phosphatidate phosphatase catalyzes the conversion of phosphatidic acid into diacylglycerol. Last, the enzyme diacylglycerol O-acyltransferase synthesizes triacylglycerol from diacylglycerol and a fatty acyl-CoA.

Reactions and transport
1. NADH + Dihydroxyacetone phosphate + Hydrogen Ion => NAD + Glycerol 3-phosphate; catalysed by Glycerol-3-phosphate dehydrogenase [NAD(+)], cytoplasmic (Gpd1)
2. Gondoyl-CoA + Glycerol 3-phosphate => Coenzyme A + LPA(20:1(11Z)/0:0); catalysed by Glycerol-3-phosphate acyltransferase 1, mitochondrial (Gpam)
3. Transport: LPA(20:1(11Z)/0:0) [Mitochondrial Outer Membrane] => LPA(20:1(11Z)/0:0) [Endoplasmic Reticulum Membrane]
4. Clupanodonoyl-CoA + LPA(20:1(11Z)/0:0) => Coenzyme A + PA(20:1(11Z)/22:5(7Z,10Z,13Z,16Z,19Z)); catalysed by 1-acyl-sn-glycerol-3-phosphate acyltransferase beta (Agpat2)
5. Water + PA(20:1(11Z)/22:5(7Z,10Z,13Z,16Z,19Z)) => DG(20:1(11Z)/22:5(7Z,10Z,13Z,16Z,19Z)/0:0) + Phosphate; catalysed by Phosphatidate phosphatase LPIN1 (Lpin1)
6. Clupanodonoyl-CoA + DG(20:1(11Z)/22:5(7Z,10Z,13Z,16Z,19Z)/0:0) => Coenzyme A + TG(20:1(11Z)/22:5(7Z,10Z,13Z,16Z,19Z)/22:5(7Z,10Z,13Z,16Z,19Z)); catalysed by Diacylglycerol O-acyltransferase 1 (Dgat1)

Linked pathways
Glycolysis via Dihydroxyacetone phosphate

Proteins
Diacylglycerol O-acyltransferase 1 (Dgat1, Q9Z2A7); Glycerol-3-phosphate acyltransferase 1, mitochondrial (Gpam, Q61586); Phosphatidate phosphatase LPIN1 (Lpin1, Q91ZP3); 1-acyl-sn-glycerol-3-phosphate acyltransferase beta (Agpat2, Q8K3K7); Glycerol-3-phosphate dehydrogenase [NAD(+)], cytoplasmic (Gpd1, P13707)

Metabolites
Clupanodonoyl-CoA; Coenzyme A; DG(20:1(11Z)/22:5(7Z,10Z,13Z,16Z,19Z)/0:0); Dihydroxyacetone phosphate; Glycerol 3-phosphate; Gondoyl-CoA; Hydrogen Ion; LPA(20:1(11Z)/0:0); NAD; NADH; PA(20:1(11Z)/22:5(7Z,10Z,13Z,16Z,19Z)); Phosphate; TG(20:1(11Z)/22:5(7Z,10Z,13Z,16Z,19Z)/22:5(7Z,10Z,13Z,16Z,19Z)); Water

Pathway: De Novo Triacylglycerol Biosynthesis TG(20:1(11Z)/22:5(7Z,10Z,13Z,16Z,19Z)/22:5(7Z,10Z,13Z,16Z,19Z)) (SMP0067714, PW068724)